One subsystem of EMBL GEMs Leuconostoc carnosum JB16, a genome-scale metabolic model of Leuconostoc carnosum JB16: 8 reactions and 11 genes.
The model file names no subsystems; reactions are grouped by the subsystem or pathway that their identifiers have in BiGG, VMH, KEGG or MetaCyc, so a group may be only a fragment of its pathway.

reaction | equation | compartment | EC | gene rule | PMID
Calcium transport via ABC system | ATP [cytosol] + H2O [cytosol] + Calcium [extracellular space] => ADP [cytosol] + Calcium [cytosol] + H+ [cytosol] + Phosphate [cytosol] | several | 3.6.3.8 | WP_014973886.1 | -
Cytochrome oxidase bd (ubiquinol-8: 2 protons) (periplasm) | 2 H+ [cytosol] + 0.5 O2 [cytosol] + Ubiquinol-8 [cytosol] => H2O [cytosol] + Ubiquinone-8 [cytosol] + 2 H+ [periplasm] | several | - | - | -
D-lactate dehydrogenase | D-Lactate + Ubiquinone-8 => Pyruvate + Ubiquinol-8 | cytosol | - | WP_014974975.1 | -
Pyruvate oxidase | H2O + Pyruvate + Ubiquinone-8 => Acetate + CO2 + Ubiquinol-8 | cytosol | - | WP_014974328.1 | -
NADPH Quinone Reductase (Ubiquinone-8) | H+ + NADPH + Ubiquinone-8 => NADP+ + Ubiquinol-8 | cytosol | - | WP_014975036.1 | -
NAD transhydrogenase | NAD+ + NADPH => NADH + NADP+ | cytosol | 1.6.1.3 | WP_013102131.1 | -
QRr | H+ + NADPH + Ubiquinone => NADP+ + Ubiquinol | cytosol | - | WP_014974235.1 | -
Thioredoxin reductase (NADPH) | H+ + NADPH + Oxidized thioredoxin => NADP+ + Reduced thioredoxin | cytosol | 1.8.1.9 | Q5R05_RS01535 [WP_014973800_1] or trxB [WP_014974017_1] or WP_014974601.1 or WP_014974695.1 or WP_014974828.1 | -

Genes: WP_014973886.1, WP_014974975.1, WP_014975036.1, WP_013102131.1, WP_014974328.1, WP_014974235.1, Q5R05_RS01535, trxB, WP_014974601.1, WP_014974695.1, WP_014974828.1

Subsystem: Oxidative Phosphorylation